Glycerophospholipid metabolism in Vibrio mediterranei NBRC 15635 (part 1 of 2)
Subsystem of EMBL GEMs Vibrio mediterranei NBRC 15635, a genome-scale metabolic model of Vibrio mediterranei NBRC 15635. It holds 211 reactions and 28 genes.
The model file names no subsystems; reactions are grouped by the subsystem or pathway that their identifiers have in BiGG, VMH, KEGG or MetaCyc, so a group may be only a fragment of its pathway.

reaction | equation | compartment | EC | gene rule | PMID
ACPPAT120: Acyl-(acyl carrier protein):phosphate acyltransferase (C12:0) | Dodecanoyl-ACP (n-C12:0ACP) + H+ + Phosphate → Acyl carrier protein + Dodecanoly-phosphate (n-C12:0) | cytosol | - | acpP and plsX | -
APG3PAT120: Acyl-phosphate:glycerol-3-phosphate acyltransferase (C12:0) | Dodecanoly-phosphate (n-C12:0) + Glycerol 3-phosphate → 1-dodecanoyl-sn-glycerol 3-phosphate + H+ + Phosphate | cytosol | - | WP_038229101.1 | -
AGPAT120: 1-tetradecanoyl-sn-glycerol 3-phosphate O-acyltransferase (n-C12:0) | 1-dodecanoyl-sn-glycerol 3-phosphate + Dodecanoyl-ACP (n-C12:0ACP) → Acyl carrier protein + 1,2-didodecanoyl-sn-glycerol 3-phosphate | cytosol | 2.3.1.51 | HOP38_RS01120 | -
DASYN120: CDP-diacylglycerol synthetase (n-C12:0) | CTP + H+ + 1,2-didodecanoyl-sn-glycerol 3-phosphate → CDP-1,2-didodecanoylglycerol + Diphosphate | cytosol | 2.7.7.41 | WP_038227903.1 | -
PGSA120: Phosphatidylglycerol synthase (n-C12:0) | CDP-1,2-didodecanoylglycerol + Glycerol 3-phosphate → CMP + H+ + Phosphatidylglycerophosphate (didodecanoyl, n-C12:0) | cytosol | 2.7.8.5 | WP_062457178.1 | -
PGPP120: Phosphatidylglycerol phosphate phosphatase (n-C14:0) | H2O + Phosphatidylglycerophosphate (didodecanoyl, n-C12:0) → Phosphatidylglycerol (didodecanoyl, n-C12:0) + Phosphate | cytosol | 3.1.3.27 | WP_062458071.1 or WP_082795501.1 | -
PSSA120: Phosphatidylserine syntase (n-C12:0) | CDP-1,2-didodecanoylglycerol + L-Serine → CMP + H+ + Phosphatidylserine (didodecanoyl, n-C12:0) | cytosol | 2.7.8.8 | WP_062463241.1 | -
PSD120: Phosphatidylserine decarboxylase (n-C12:0) | H+ + Phosphatidylserine (didodecanoyl, n-C12:0) → CO2 + Phosphatidylethanolamine (didodecanoyl, n-C12:0) | cytosol | 4.1.1.65 | WP_062461785.1 | -
PAPA120: Phosphatidate phosphatase (n-C12:0) | H2O + 1,2-didodecanoyl-sn-glycerol 3-phosphate → 1,2-Diacyl-sn-glycerol (didodecanoyl, n-C12:0) + Phosphate | cytosol | - | WP_082795501.1 | -
DAGK120: Diacylglycerol kinase (n-C12:0) | 1,2-Diacyl-sn-glycerol (didodecanoyl, n-C12:0) + ATP → ADP + H+ + 1,2-didodecanoyl-sn-glycerol 3-phosphate | cytosol | - | WP_062463330.1 | -
APH120: Acylphosphatase (C12:0) | Dodecanoly-phosphate (n-C12:0) + H2O → Dodecanoate (n-C12:0) + 2 H+ + Phosphate | cytosol | - | WP_062459759.1 | -
2AGPEAT120: 2-acyl-glycerophospho-ethanolamine acyltransferase (n-C12:0) | 2-Acyl-sn-glycero-3-phosphoethanolamine (n-C12:0) + ATP + Dodecanoate (n-C12:0) → AMP + Phosphatidylethanolamine (didodecanoyl, n-C12:0) + Diphosphate | cytosol | - | WP_062457471.1 or WP_062462783.1 or WP_099046311.1 | -
2AGPGAT120: 2-acyl-glycerophospho-glycerol acyltransferase (n-C12:0) | 2-Acyl-sn-glycero-3-phosphoglycerol (n-C12:0) + ATP + Dodecanoate (n-C12:0) → AMP + Phosphatidylglycerol (didodecanoyl, n-C12:0) + Diphosphate | cytosol | - | WP_062457471.1 or WP_062462783.1 or WP_099046311.1 | -
ACPPAT140: Acyl-(acyl carrier protein):phosphate acyltransferase (C14:0) | H+ + Myristoyl-ACP (n-C14:0ACP) + Phosphate → Acyl carrier protein + Tetradecanoyl-phosphate (n-C14:0) | cytosol | - | acpP and plsX | -
APG3PAT140: Acyl-phosphate:glycerol-3-phosphate acyltransferase (C14:0) | Glycerol 3-phosphate + Tetradecanoyl-phosphate (n-C14:0) → 1-tetradecanoyl-sn-glycerol 3-phosphate + H+ + Phosphate | cytosol | - | WP_038229101.1 | -
AGPAT140: 1-tetradecanoyl-sn-glycerol 3-phosphate O-acyltransferase (n-C14:0) | 1-tetradecanoyl-sn-glycerol 3-phosphate + Myristoyl-ACP (n-C14:0ACP) → Acyl carrier protein + 1,2-ditetradecanoyl-sn-glycerol 3-phosphate | cytosol | 2.3.1.51 | HOP38_RS01120 | -
DASYN140: CDP-diacylglycerol synthetase (n-C14:0) | CTP + H+ + 1,2-ditetradecanoyl-sn-glycerol 3-phosphate → CDP-1,2-ditetradecanoylglycerol + Diphosphate | cytosol | 2.7.7.41 | WP_038227903.1 | -
PGSA140: Phosphatidylglycerol synthase (n-C14:0) | CDP-1,2-ditetradecanoylglycerol + Glycerol 3-phosphate → CMP + H+ + Phosphatidylglycerophosphate (ditetradecanoyl, n-C14:0) | cytosol | - | WP_062457178.1 | -
PGPP140: Phosphatidylglycerol phosphate phosphatase (n-C14:0) | H2O + Phosphatidylglycerophosphate (ditetradecanoyl, n-C14:0) → Phosphatidylglycerol (ditetradecanoyl, n-C14:0) + Phosphate | cytosol | - | WP_062458071.1 or WP_082795501.1 | -
PSSA140: Phosphatidylserine syntase (n-C14:0) | CDP-1,2-ditetradecanoylglycerol + L-Serine → CMP + H+ + Phosphatidylserine (ditetradecanoyl, n-C14:0) | cytosol | - | WP_062463241.1 | -
PSD140: Phosphatidylserine decarboxylase (n-C14:0) | H+ + Phosphatidylserine (ditetradecanoyl, n-C14:0) → CO2 + Phosphatidylethanolamine (ditetradecanoyl, n-C14:0) | cytosol | - | WP_062461785.1 | -
PAPA140: Phosphatidate phosphatase (n-C14:0) | H2O + 1,2-ditetradecanoyl-sn-glycerol 3-phosphate → 1,2-Diacyl-sn-glycerol (ditetradecanoyl, n-C14:0) + Phosphate | cytosol | - | WP_082795501.1 | -
DAGK140: Diacylglycerol kinase (n-C14:0) | 1,2-Diacyl-sn-glycerol (ditetradecanoyl, n-C14:0) + ATP → ADP + H+ + 1,2-ditetradecanoyl-sn-glycerol 3-phosphate | cytosol | - | WP_062463330.1 | -
APH140: Acylphosphatase (C14:0) | H2O + Tetradecanoyl-phosphate (n-C14:0) → 2 H+ + Phosphate + Tetradecanoate (n-C14:0) | cytosol | - | WP_062459759.1 | -
2AGPEAT140: 2-acyl-glycerophospho-ethanolamine acyltransferase (n-C14:0) | 2-Acyl-sn-glycero-3-phosphoethanolamine (n-C14:0) + ATP + Tetradecanoate (n-C14:0) → AMP + Phosphatidylethanolamine (ditetradecanoyl, n-C14:0) + Diphosphate | cytosol | - | WP_062457471.1 or WP_062462783.1 or WP_099046311.1 | -
2AGPGAT140: 2-acyl-glycerophospho-glycerol acyltransferase (n-C14:0) | 2-Acyl-sn-glycero-3-phosphoglycerol (n-C14:0) + ATP + Tetradecanoate (n-C14:0) → AMP + Phosphatidylglycerol (ditetradecanoyl, n-C14:0) + Diphosphate | cytosol | - | WP_062457471.1 or WP_062462783.1 or WP_099046311.1 | -
ACPPAT141: Acyl-(acyl carrier protein):phosphate acyltransferase (C14:1) | H+ + Phosphate + Cis-tetradec-7-enoyl-[acyl-carrier protein] (n-C14:1) → Acyl carrier protein + Tetradecanoyl-phosphate (n-C14:1) | cytosol | - | acpP and plsX | -
APG3PAT141: Acyl-phosphate:glycerol-3-phosphate acyltransferase (C14:1) | Glycerol 3-phosphate + Tetradecanoyl-phosphate (n-C14:1) → 1-tetradec-7-enoyl-sn-glycerol 3-phosphate + H+ + Phosphate | cytosol | - | WP_038229101.1 | -
AGPAT141: 1-tetradec-7-enoyl-sn-glycerol 3-phosphate O-acyltransferase (n-C14:1) | 1-tetradec-7-enoyl-sn-glycerol 3-phosphate + Cis-tetradec-7-enoyl-[acyl-carrier protein] (n-C14:1) → Acyl carrier protein + 1,2-ditetradec-7-enoyl-sn-glycerol 3-phosphate | cytosol | 2.3.1.51 | HOP38_RS01120 | -
DASYN141: CDP-diacylglycerol synthetase (n-C14:1) | CTP + H+ + 1,2-ditetradec-7-enoyl-sn-glycerol 3-phosphate → CDP-1,2-ditetradec-7-enoylglycerol + Diphosphate | cytosol | 2.7.7.41 | WP_038227903.1 | -
PGSA141: Phosphatidylglycerol synthase (n-C14:1) | CDP-1,2-ditetradec-7-enoylglycerol + Glycerol 3-phosphate → CMP + H+ + Phosphatidylglycerophosphate (ditetradec-7-enoyl, n-C14:1) | cytosol | - | WP_062457178.1 | -
PGPP141: Phosphatidylglycerol phosphate phosphatase (n-C14:1) | H2O + Phosphatidylglycerophosphate (ditetradec-7-enoyl, n-C14:1) → Phosphatidylglycerol (ditetradec-7-enoyl, n-C14:1) + Phosphate | cytosol | - | WP_062458071.1 or WP_082795501.1 | -
PSSA141: Phosphatidylserine syntase (n-C14:1) | CDP-1,2-ditetradec-7-enoylglycerol + L-Serine → CMP + H+ + Phosphatidylserine (ditetradec-7-enoyl, n-C14:1) | cytosol | - | WP_062463241.1 | -
PSD141: Phosphatidylserine decarboxylase (n-C14:1) | H+ + Phosphatidylserine (ditetradec-7-enoyl, n-C14:1) → CO2 + Phosphatidylethanolamine (ditetradec-7-enoyl, n-C14:1) | cytosol | - | WP_062461785.1 | -
PAPA141: Phosphatidate phosphatase (n-C14:1) | H2O + 1,2-ditetradec-7-enoyl-sn-glycerol 3-phosphate → 1,2-Diacyl-sn-glycerol (ditetradec-7-enoyl, n-C14:1) + Phosphate | cytosol | - | WP_082795501.1 | -
DAGK141: Diacylglycerol kinase (n-C14:1) | 1,2-Diacyl-sn-glycerol (ditetradec-7-enoyl, n-C14:1) + ATP → ADP + H+ + 1,2-ditetradec-7-enoyl-sn-glycerol 3-phosphate | cytosol | - | WP_062463330.1 | -
APH141: Acylphosphatase (C14:1) | H2O + Tetradecanoyl-phosphate (n-C14:1) → 2 H+ + Phosphate + Tetradecenoate (n-C14:1) | cytosol | - | WP_062459759.1 | -
2AGPEAT141: 2-acyl-glycerophospho-ethanolamine acyltransferase (n-C14:1) | 2-Acyl-sn-glycero-3-phosphoethanolamine (n-C14:1) + ATP + Tetradecenoate (n-C14:1) → AMP + Phosphatidylethanolamine (ditetradec-7-enoyl, n-C14:1) + Diphosphate | cytosol | - | WP_062457471.1 or WP_062462783.1 or WP_099046311.1 | -
2AGPGAT141: 2-acyl-glycerophospho-glycerol acyltransferase (n-C14:1) | 2-Acyl-sn-glycero-3-phosphoglycerol (n-C14:1) + ATP + Tetradecenoate (n-C14:1) → AMP + Phosphatidylglycerol (ditetradec-7-enoyl, n-C14:1) + Diphosphate | cytosol | - | WP_062457471.1 or WP_062462783.1 or WP_099046311.1 | -
ACPPAT160: Acyl-(acyl carrier protein):phosphate acyltransferase (C16:0) | H+ + Palmitoyl-ACP (n-C16:0ACP) + Phosphate → Acyl carrier protein + Hexadecanoyl-phosphate (n-C16:0) | cytosol | - | acpP and plsX | -
APG3PAT160: Acyl-phosphate:glycerol-3-phosphate acyltransferase (C16:0) | Glycerol 3-phosphate + Hexadecanoyl-phosphate (n-C16:0) → 1-hexadecanoyl-sn-glycerol 3-phosphate + H+ + Phosphate | cytosol | - | WP_038229101.1 | -
AGPAT160: 1-hexadecanoyl-sn-glycerol 3-phosphate O-acyltransferase (n-C16:0) | 1-hexadecanoyl-sn-glycerol 3-phosphate + Palmitoyl-ACP (n-C16:0ACP) → Acyl carrier protein + 1,2-dihexadecanoyl-sn-glycerol 3-phosphate | cytosol | 2.3.1.51 | HOP38_RS01120 or WP_062457471.1 | -
DASYN160: CDP-diacylglycerol synthetase (n-C16:0) | CTP + H+ + 1,2-dihexadecanoyl-sn-glycerol 3-phosphate → CDP-1,2-dihexadecanoylglycerol + Diphosphate | cytosol | 2.7.7.41 | WP_038227903.1 | -
PGSA160: Phosphatidylglycerol synthase (n-C16:0) | CDP-1,2-dihexadecanoylglycerol + Glycerol 3-phosphate → CMP + H+ + Phosphatidylglycerophosphate (dihexadecanoyl, n-C16:0) | cytosol | 2.7.8.5 | WP_062457178.1 | -
PGPP160: Phosphatidylglycerol phosphate phosphatase (n-C16:0) | H2O + Phosphatidylglycerophosphate (dihexadecanoyl, n-C16:0) → Phosphatidylglycerol (dihexadecanoyl, n-C16:0) + Phosphate | cytosol | 3.1.3.27 | WP_062458071.1 or WP_082795501.1 | -
PSSA160: Phosphatidylserine syntase (n-C16:0) | CDP-1,2-dihexadecanoylglycerol + L-Serine → CMP + H+ + Phosphatidylserine (dihexadecanoyl, n-C16:0) | cytosol | 2.7.8.8 | WP_062463241.1 | -
PSD160: Phosphatidylserine decarboxylase (n-C16:0) | H+ + Phosphatidylserine (dihexadecanoyl, n-C16:0) → CO2 + Phosphatidylethanolamine (dihexadecanoyl, n-C16:0) | cytosol | 4.1.1.65 | WP_062461785.1 | -
PAPA160: Phosphatidate phosphatase (n-C16:0) | H2O + 1,2-dihexadecanoyl-sn-glycerol 3-phosphate → 1,2-Diacyl-sn-glycerol (dihexadecanoyl, n-C16:0) + Phosphate | cytosol | 3.1.3.4 | WP_082795501.1 | -
DAGK160: Diacylglycerol kinase (n-C16:0) | 1,2-Diacyl-sn-glycerol (dihexadecanoyl, n-C16:0) + ATP → ADP + H+ + 1,2-dihexadecanoyl-sn-glycerol 3-phosphate | cytosol | 2.7.1.107 | WP_062463330.1 | -
APH160: Acylphosphatase (C16:0) | H2O + Hexadecanoyl-phosphate (n-C16:0) → 2 H+ + Hexadecanoate (n-C16:0) + Phosphate | cytosol | - | WP_062459759.1 | -
2AGPEAT160: 2-acyl-glycerophospho-ethanolamine acyltransferase (n-C16:0) | 2-Acyl-sn-glycero-3-phosphoethanolamine (n-C16:0) + ATP + Hexadecanoate (n-C16:0) → AMP + Phosphatidylethanolamine (dihexadecanoyl, n-C16:0) + Diphosphate | cytosol | 2.3.1.40 | WP_062457471.1 or WP_062462783.1 or WP_099046311.1 | -
2AGPGAT160: 2-acyl-glycerophospho-glycerol acyltransferase (n-C16:0) | 2-Acyl-sn-glycero-3-phosphoglycerol (n-C16:0) + ATP + Hexadecanoate (n-C16:0) → AMP + Phosphatidylglycerol (dihexadecanoyl, n-C16:0) + Diphosphate | cytosol | - | WP_062457471.1 or WP_062462783.1 or WP_099046311.1 | -
ACPPAT161: Acyl-(acyl carrier protein):phosphate acyltransferase (C16:1) | H+ + Cis-hexadec-9-enoyl-[acyl-carrier protein] (n-C16:1) + Phosphate → Acyl carrier protein + Hexadecanoyl-phosphate (n-C16:1) | cytosol | - | acpP and plsX | -
APG3PAT161: Acyl-phosphate:glycerol-3-phosphate acyltransferase (C16:1) | Glycerol 3-phosphate + Hexadecanoyl-phosphate (n-C16:1) → 1-hexadec-9-enoyl-sn-glycerol 3-phosphate + H+ + Phosphate | cytosol | - | WP_038229101.1 | -
AGPAT161: 1-hexadec-7-enoyl-sn-glycerol 3-phosphate O-acyltransferase (n-C16:1) | 1-hexadec-9-enoyl-sn-glycerol 3-phosphate + Cis-hexadec-9-enoyl-[acyl-carrier protein] (n-C16:1) → Acyl carrier protein + 1,2-dihexadec-9-enoyl-sn-glycerol 3-phosphate | cytosol | 2.3.1.51 | HOP38_RS01120 | -
DASYN161: CDP-diacylglycerol synthetase (n-C16:1) | CTP + H+ + 1,2-dihexadec-9-enoyl-sn-glycerol 3-phosphate → CDP-1,2-dihexadec-9-enoylglycerol + Diphosphate | cytosol | 2.7.7.41 | WP_038227903.1 | -
PGSA161: Phosphatidylglycerol synthase (n-C16:1) | CDP-1,2-dihexadec-9-enoylglycerol + Glycerol 3-phosphate → CMP + H+ + Phosphatidylglycerophosphate (dihexadec-9-enoyl, n-C16:1) | cytosol | 2.7.8.5 | WP_062457178.1 | -
PGPP161: Phosphatidylglycerol phosphate phosphatase (n-C16:1) | H2O + Phosphatidylglycerophosphate (dihexadec-9-enoyl, n-C16:1) → Phosphatidylglycerol (dihexadec-9-enoyl, n-C16:1) + Phosphate | cytosol | 3.1.3.27 | WP_062458071.1 or WP_082795501.1 | -
PSSA161: Phosphatidylserine syntase (n-C16:1) | CDP-1,2-dihexadec-9-enoylglycerol + L-Serine → CMP + H+ + Phosphatidylserine (dihexadec-9-enoyl, n-C16:1) | cytosol | 2.7.8.8 | WP_062463241.1 | -
PSD161: Phosphatidylserine decarboxylase (n-C16:1) | H+ + Phosphatidylserine (dihexadec-9-enoyl, n-C16:1) → CO2 + Phosphatidylethanolamine (dihexadec-9enoyl, n-C16:1) | cytosol | 4.1.1.65 | WP_062461785.1 | -
PAPA161: Phosphatidate phosphatase (n-C16:1) | H2O + 1,2-dihexadec-9-enoyl-sn-glycerol 3-phosphate → 1,2-Diacyl-sn-glycerol (dihexadec-9-enoyl, n-C16:1) + Phosphate | cytosol | - | WP_082795501.1 | -
DAGK161: Diacylglycerol kinase (n-C16:1) | 1,2-Diacyl-sn-glycerol (dihexadec-9-enoyl, n-C16:1) + ATP → ADP + H+ + 1,2-dihexadec-9-enoyl-sn-glycerol 3-phosphate | cytosol | - | WP_062463330.1 | -
APH161: Acylphosphatase (C16:1) | H2O + Hexadecanoyl-phosphate (n-C16:1) → 2 H+ + Hexadecenoate (n-C16:1) + Phosphate | cytosol | - | WP_062459759.1 | -
2AGPEAT161: 2-acyl-glycerophospho-ethanolamine acyltransferase (n-C16:1) | 2-Acyl-sn-glycero-3-phosphoethanolamine (n-C16:1) + ATP + Hexadecenoate (n-C16:1) → AMP + Phosphatidylethanolamine (dihexadec-9enoyl, n-C16:1) + Diphosphate | cytosol | - | WP_062457471.1 or WP_062462783.1 or WP_099046311.1 | -
2AGPGAT161: 2-acyl-glycerophospho-glycerol acyltransferase (n-C16:1) | 2-Acyl-sn-glycero-3-phosphoglycerol (n-C16:1) + ATP + Hexadecenoate (n-C16:1) → AMP + Phosphatidylglycerol (dihexadec-9-enoyl, n-C16:1) + Diphosphate | cytosol | - | WP_062457471.1 or WP_062462783.1 or WP_099046311.1 | -
ACPPAT180: Acyl-(acyl carrier protein):phosphate acyltransferase (C18:0) | H+ + Octadecanoyl-ACP (n-C18:0ACP) + Phosphate → Acyl carrier protein + Octadecanoyl-phosphate (n-C18:0) | cytosol | - | acpP and plsX | -
APG3PAT180: Acyl-phosphate:glycerol-3-phosphate acyltransferase (C18:0) | Glycerol 3-phosphate + Octadecanoyl-phosphate (n-C18:0) → 1-octadecanoyl-sn-glycerol 3-phosphate + H+ + Phosphate | cytosol | - | WP_038229101.1 | -
AGPAT180: 1-octadecanoyl-sn-glycerol 3-phosphate O-acyltransferase (n-C18:0) | 1-octadecanoyl-sn-glycerol 3-phosphate + Octadecanoyl-ACP (n-C18:0ACP) → Acyl carrier protein + 1,2-dioctadecanoyl-sn-glycerol 3-phosphate | cytosol | 2.3.1.51 | HOP38_RS01120 | -
DASYN180: CDP-diacylglycerol synthetase (n-C18:0) | CTP + H+ + 1,2-dioctadecanoyl-sn-glycerol 3-phosphate → CDP-1,2-dioctadecanoylglycerol + Diphosphate | cytosol | 2.7.7.41 | WP_038227903.1 | -
PGSA180: Phosphatidylglycerol synthase (n-C18:0) | CDP-1,2-dioctadecanoylglycerol + Glycerol 3-phosphate → CMP + H+ + Phosphatidylglycerophosphate (dioctadecanoyl, n-C18:0) | cytosol | 2.7.8.5 | WP_062457178.1 | -
PGPP180: Phosphatidylglycerol phosphate phosphatase (n-C18:0) | H2O + Phosphatidylglycerophosphate (dioctadecanoyl, n-C18:0) → Phosphatidylglycerol (dioctadecanoyl, n-C18:0) + Phosphate | cytosol | 3.1.3.27 | WP_062458071.1 or WP_082795501.1 | -
PSSA180: Phosphatidylserine syntase (n-C18:0) | CDP-1,2-dioctadecanoylglycerol + L-Serine → CMP + H+ + Phosphatidylserine (dioctadecanoyl, n-C18:0) | cytosol | 2.7.8.8 | WP_062463241.1 | -
PSD180: Phosphatidylserine decarboxylase (n-C18:0) | H+ + Phosphatidylserine (dioctadecanoyl, n-C18:0) → CO2 + Phosphatidylethanolamine (dioctadecanoyl, n-C18:0) | cytosol | 4.1.1.65 | WP_062461785.1 | -
PAPA180: Phosphatidate phosphatase (n-C18:0) | H2O + 1,2-dioctadecanoyl-sn-glycerol 3-phosphate → 1,2-Diacyl-sn-glycerol (dioctadecanoyl, n-C18:0) + Phosphate | cytosol | - | WP_082795501.1 | -
DAGK180: Diacylglycerol kinase (n-C18:0) | 1,2-Diacyl-sn-glycerol (dioctadecanoyl, n-C18:0) + ATP → ADP + H+ + 1,2-dioctadecanoyl-sn-glycerol 3-phosphate | cytosol | - | WP_062463330.1 | -
APH180: Acylphosphatase (C18:0) | H2O + Octadecanoyl-phosphate (n-C18:0) → 2 H+ + Octadecanoate (n-C18:0) + Phosphate | cytosol | - | WP_062459759.1 | -
2AGPEAT180: 2-acyl-glycerophospho-ethanolamine acyltransferase (n-C18:0) | 2-Acyl-sn-glycero-3-phosphoethanolamine (n-C18:0) + ATP + Octadecanoate (n-C18:0) → AMP + Phosphatidylethanolamine (dioctadecanoyl, n-C18:0) + Diphosphate | cytosol | 2.3.1.40 | WP_062457471.1 or WP_062462783.1 or WP_099046311.1 | -
2AGPGAT180: 2-acyl-glycerophospho-glycerol acyltransferase (n-C18:0) | 2-Acyl-sn-glycero-3-phosphoglycerol (n-C18:0) + ATP + Octadecanoate (n-C18:0) → AMP + Phosphatidylglycerol (dioctadecanoyl, n-C18:0) + Diphosphate | cytosol | - | WP_062457471.1 or WP_062462783.1 or WP_099046311.1 | -
ACPPAT181: Acyl-(acyl carrier protein):phosphate acyltransferase (C18:1) | H+ + Cis-octadec-11-enoyl-[acyl-carrier protein] (n-C18:1) + Phosphate → Acyl carrier protein + Octadecanoyl-phosphate (n-C18:1) | cytosol | - | acpP and plsX | -
APG3PAT181: Acyl-phosphate:glycerol-3-phosphate acyltransferase (C18:1) | Glycerol 3-phosphate + Octadecanoyl-phosphate (n-C18:1) → 1-octadec-11-enoyl-sn-glycerol 3-phosphate + H+ + Phosphate | cytosol | - | WP_038229101.1 | -
AGPAT181: 1-octadec-7-enoyl-sn-glycerol 3-phosphate O-acyltransferase (n-C18:1) | 1-octadec-11-enoyl-sn-glycerol 3-phosphate + Cis-octadec-11-enoyl-[acyl-carrier protein] (n-C18:1) → Acyl carrier protein + 1,2-dioctadec-11-enoyl-sn-glycerol 3-phosphate | cytosol | 2.3.1.51 | HOP38_RS01120 | -
DASYN181: CDP-diacylglycerol synthetase (n-C18:1) | CTP + H+ + 1,2-dioctadec-11-enoyl-sn-glycerol 3-phosphate → CDP-1,2-dioctadec-11-enoylglycerol + Diphosphate | cytosol | 2.7.7.41 | WP_038227903.1 | -
PGSA181: Phosphatidylglycerol synthase (n-C18:1) | CDP-1,2-dioctadec-11-enoylglycerol + Glycerol 3-phosphate → CMP + H+ + Phosphatidylglycerophosphate (dioctadec-11-enoyl, n-C18:1) | cytosol | 2.7.8.5 | WP_062457178.1 | -
PGPP181: Phosphatidylglycerol phosphate phosphatase (n-C18:1) | H2O + Phosphatidylglycerophosphate (dioctadec-11-enoyl, n-C18:1) → Phosphatidylglycerol (dioctadec-11-enoyl, n-C18:1) + Phosphate | cytosol | 3.1.3.27 | WP_062458071.1 or WP_082795501.1 | -
PSSA181: Phosphatidylserine syntase (n-C18:1) | CDP-1,2-dioctadec-11-enoylglycerol + L-Serine → CMP + H+ + Phosphatidylserine (dioctadec-11-enoyl, n-C18:1) | cytosol | 2.7.8.8 | WP_062463241.1 | -
PSD181: Phosphatidylserine decarboxylase (n-C18:1) | H+ + Phosphatidylserine (dioctadec-11-enoyl, n-C18:1) → CO2 + Phosphatidylethanolamine (dioctadec-11-enoyl, n-C18:1) | cytosol | 4.1.1.65 | WP_062461785.1 | -
PAPA181: Phosphatidate phosphatase (n-C18:1) | H2O + 1,2-dioctadec-11-enoyl-sn-glycerol 3-phosphate → 1,2-Diacyl-sn-glycerol (dioctadec-11-enoyl, n-C18:1) + Phosphate | cytosol | - | WP_082795501.1 | -
DAGK181: Diacylglycerol kinase (n-C18:1) | 1,2-Diacyl-sn-glycerol (dioctadec-11-enoyl, n-C18:1) + ATP → ADP + H+ + 1,2-dioctadec-11-enoyl-sn-glycerol 3-phosphate | cytosol | - | WP_062463330.1 | -
APH181: Acylphosphatase (C18:1) | H2O + Octadecanoyl-phosphate (n-C18:1) → 2 H+ + Octadecenoate (n-C18:1) + Phosphate | cytosol | - | WP_062459759.1 | -
2AGPEAT181: 2-acyl-glycerophospho-ethanolamine acyltransferase (n-C18:1) | 2-Acyl-sn-glycero-3-phosphoethanolamine (n-C18:1) + ATP + Octadecenoate (n-C18:1) → AMP + Phosphatidylethanolamine (dioctadec-11-enoyl, n-C18:1) + Diphosphate | cytosol | - | WP_062457471.1 or WP_062462783.1 or WP_099046311.1 | -
2AGPGAT181: 2-acyl-glycerophospho-glycerol acyltransferase (n-C18:1) | 2-Acyl-sn-glycero-3-phosphoglycerol (n-C18:1) + ATP + Octadecenoate (n-C18:1) → AMP + Phosphatidylglycerol (dioctadec-11-enoyl, n-C18:1) + Diphosphate | cytosol | - | WP_062457471.1 or WP_062462783.1 or WP_099046311.1 | -
ALR4x: Aldose reductase (acetol) | Acetol + H+ + NADH → (R)-Propane-1,2-diol + NAD+ | cytosol | - | WP_062461322.1 | -
GPDDA1: Glycerophosphodiester phosphodiesterase (Glycerophosphocholine) | Sn-Glycero-3-phosphocholine + H2O → Choline + Glycerol 3-phosphate + H+ | cytosol | 3.1.4.46 | WP_062457410.1 or HOP38_RS06245 | -
G3PAT120: Glycerol-3-phosphate acyltransferase (C12:0) | Dodecanoyl-ACP (n-C12:0ACP) + Glycerol 3-phosphate → 1-dodecanoyl-sn-glycerol 3-phosphate + Acyl carrier protein | cytosol | 2.3.1.15 | WP_062463189.1 or (acpP and WP_062463189.1) | -
G3PAT140: Glycerol-3-phosphate acyltransferase (C14:0) | Glycerol 3-phosphate + Myristoyl-ACP (n-C14:0ACP) → 1-tetradecanoyl-sn-glycerol 3-phosphate + Acyl carrier protein | cytosol | 2.3.1.15 | WP_062463189.1 or (acpP and WP_062463189.1) | -
G3PAT141: Glycerol-3-phosphate acyltransferase (C14:1) | Glycerol 3-phosphate + Cis-tetradec-7-enoyl-[acyl-carrier protein] (n-C14:1) → 1-tetradec-7-enoyl-sn-glycerol 3-phosphate + Acyl carrier protein | cytosol | 2.3.1.15 | WP_062463189.1 or (acpP and WP_062463189.1) | -
G3PAT160: Glycerol-3-phosphate acyltransferase (C16:0) | Glycerol 3-phosphate + Palmitoyl-ACP (n-C16:0ACP) → 1-hexadecanoyl-sn-glycerol 3-phosphate + Acyl carrier protein | cytosol | 2.3.1.15 | WP_062463189.1 or (acpP and WP_062463189.1) | -
G3PAT161: Glycerol-3-phosphate acyltransferase (C16:1) | Glycerol 3-phosphate + Cis-hexadec-9-enoyl-[acyl-carrier protein] (n-C16:1) → 1-hexadec-9-enoyl-sn-glycerol 3-phosphate + Acyl carrier protein | cytosol | 2.3.1.15 | WP_062463189.1 or (acpP and WP_062463189.1) | -
G3PAT180: Glycerol-3-phosphate acyltransferase (C18:0) | Glycerol 3-phosphate + Octadecanoyl-ACP (n-C18:0ACP) → 1-octadecanoyl-sn-glycerol 3-phosphate + Acyl carrier protein | cytosol | 2.3.1.15 | WP_062463189.1 or (acpP and WP_062463189.1) | -
G3PAT181: Glycerol-3-phosphate acyltransferase (C18:1) | Glycerol 3-phosphate + Cis-octadec-11-enoyl-[acyl-carrier protein] (n-C18:1) → 1-octadec-11-enoyl-sn-glycerol 3-phosphate + Acyl carrier protein | cytosol | 2.3.1.15 | WP_062463189.1 or (acpP and WP_062463189.1) | -
G3PD1: Glycerol-3-phosphate dehydrogenase (NAD) | Glycerol 3-phosphate + NAD+ ⇌ Dihydroxyacetone phosphate + H+ + NADH | cytosol | 1.1.1.94 | WP_062455829.1 | -
G3PD2_1: Glycerol-3-phosphate dehydrogenase (NADP) | Dihydroxyacetone phosphate + H+ + NADPH → Glycerol 3-phosphate + NADP+ | cytosol | 1.1.1.94 | WP_062461770.1 | -
GPDDA3: Glycerophosphodiester phosphodiesterase (Glycerophosphoserine) | Glycerophosphoserine + H2O → Glycerol 3-phosphate + H+ + L-Serine | cytosol | 3.1.4.46 | WP_062457410.1 or HOP38_RS06245 | -
GPDDA5: Glycerophosphodiester phosphodiesterase (Glycerophosphoinositol) | Sn-Glycero-3-phospho-1-inositol + H2O → Glycerol 3-phosphate + H+ + Myo-Inositol | cytosol | 3.1.4.44 | WP_062457410.1 or HOP38_RS06245 | -
LPLIPAL2A120: Lysophospholipase L2 (2-acylglycerophosphotidate, n-C12:0) | 2-dodecanoyl-sn-glycerol 3-phosphate + H2O → Dodecanoate (n-C12:0) + Glycerol 3-phosphate + 2 H+ | cytosol | 3.1.1.5 | WP_062459665.1 or HOP38_RS15640 | -
LPLIPAL2A140: Lysophospholipase L2 (2-acylglycerophosphotidate, n-C14:0) | 2-tetradecanoyl-sn-glycerol 3-phosphate + H2O → Glycerol 3-phosphate + 2 H+ + Tetradecanoate (n-C14:0) | cytosol | 3.1.1.5 | WP_062459665.1 or HOP38_RS15640 | -
LPLIPAL2A141: Lysophospholipase L2 (2-acylglycerophosphotidate, n-C14:1) | 2-tetradec-7-enoyl-sn-glycerol 3-phosphate + H2O → Glycerol 3-phosphate + 2 H+ + Tetradecenoate (n-C14:1) | cytosol | 3.1.1.5 | WP_062459665.1 or HOP38_RS15640 | -
LPLIPAL2A160: Lysophospholipase L2 (2-acylglycerophosphotidate, n-C16:0) | 2-hexadecanoyl-sn-glycerol 3-phosphate + H2O → Glycerol 3-phosphate + 2 H+ + Hexadecanoate (n-C16:0) | cytosol | 3.1.1.5 | WP_062459665.1 or HOP38_RS15640 | -
LPLIPAL2A161: Lysophospholipase L2 (2-acylglycerophosphotidate, n-C16:1) | 2-hexadec-9-enoyl-sn-glycerol 3-phosphate + H2O → Glycerol 3-phosphate + 2 H+ + Hexadecenoate (n-C16:1) | cytosol | - | WP_062459665.1 or HOP38_RS15640 | -
LPLIPAL2A180: Lysophospholipase L2 (2-acylglycerophosphotidate, n-C18:0) | 2-octadecanoyl-sn-glycerol 3-phosphate + H2O → Glycerol 3-phosphate + 2 H+ + Octadecanoate (n-C18:0) | cytosol | 3.1.1.5 | WP_062459665.1 or HOP38_RS15640 | -